L-lysine degradation II (L-pipecolate pathway) in Pseudomonas putida KT2440
Subsystem of RA7 (SystemsBioinformatics/pub-data), a genome-scale metabolic model of Pseudomonas putida KT2440. It holds 3 reactions and 9 genes.

reaction | equation | compartment | EC | gene rule | PMID
ketimine reductase;Delta1-piperideine-2-carboxylate reductase | 1-piperideine-2-carboxylate + NADH-P-OR-NOP + 2 H+ -> L-pipecolate + NAD(P)+ | system | 1.5.1.1 | PP_4431 | -
1-piperideine 6-carboxylate reductase;tetrahydropiperidine-2-carboxylate reductase;L-piperideine 6-carboxylate reductase | 1-piperideine 6-carboxylate + NADPH + 2 H+ -> L-pipecolate + NADP+ | system | - | PP_5095 | 24431009
alpha-aminoadipate aminotransferase;L-2-aminoadipate aminotransferase;2-aminoadipate-2-oxoglutarate aminotransferase | 2-oxoglutarate + L-2-aminoadipate <-> 2-oxoadipate + L-glutamate | system | 2.6.1.39 | PP_1109 or PP_2542 or PP_2642 or PP_3544 or PP_4197 or PP_5275 or PP_5342 | -